AGORA2 Helicobacter pylori GAM118Bi: Lipopolysaccharide biosynthesis
Organism: Helicobacter pylori GAM118Bi
31 reactions and 21 genes.
Reactions are grouped by the subsystem they have in other AGORA2 strains.

1. 3-deoxy-D-manno-octulosonic-acid 8-phosphate synthease, reversible (KDOPSr), EC 2.5.1.55
   D-Arabinose 5-phosphate + Water + Phosphoenolpyruvate ⇌ 3-Deoxy-D-manno-octulosonate 8-phosphate + hydrogenphosphate  (cytoplasm)
   Genes: HMPREF1399_RS04905

2. 3-deoxy-manno-octulosonate-8-phosphatase (KDOPP), EC 3.1.3.45
   Water + 3-Deoxy-D-manno-octulosonate 8-phosphate → 3-Deoxy-D-manno-2-octulosonate + hydrogenphosphate  (cytoplasm)
   Genes: HMPREF1399_RS05010

3. 3-deoxy-manno-octulosonate cytidylyltransferase (KDOCT2), EC 2.7.7.38
   CTP + 3-Deoxy-D-manno-2-octulosonate → CMP-3-deoxy-D-manno-octulosonate + Diphosphate  (cytoplasm)
   Genes: WP_001936258.1 or HMPREF1399_RS09755 or HMPREF1399_RS10230 or WP_000656951.1

4. 3-deoxy-D-manno-octulosonic acid transferase (CDOSKT), EC 2.4.99.13
   CMP-3-deoxy-D-manno-octulosonate + KDO-lipid IV(A) ⇌ CMP + proton + KDO(2)-lipid IV(A)  (cytoplasm)

5. Endotoxin Synthesis (lauroyl transferase) (EDTXS1), EC 2.3.1.-
   Dodecanoyl-ACP (n-C12:0ACP) + KDO(2)-lipid IV(A) → acyl carrier protein + KDO(2)-lipid IV(A) with laurate  (cytoplasm)
   Genes: WP_025453367.1 or HMPREF1399_RS09500

6. Endotoxin Synthesis (myristoyl transferase) (EDTXS2), EC 2.3.1.-
   KDO(2)-lipid IV(A) with laurate + Myristoyl-ACP (n-C14:0ACP) → acyl carrier protein + KDO(2)-lipid (A)  (cytoplasm)

7. heptosyltransferase I (LPS core synthesis) (HEPT1), EC 2.4.1.-
   ADP-L-glycero-D-manno-heptose + KDO(2)-lipid (A) → ADP + proton + heptosyl-kdo2-lipidA  (cytoplasm)
   Genes: WP_001936218.1 or HMPREF1399_RS09505

8. heptosyltransferase II (LPS core synthesis) (HEPT2), EC 2.4.1.-
   ADP-L-glycero-D-manno-heptose + heptosyl-kdo2-lipidA → ADP + proton + heptosyl-heptosyl-kdo2-lipidA  (cytoplasm)
   Genes: HMPREF1399_RS04005 or HMPREF1399_RS10280

9. LPS heptose kinase I (LPS core synthesis) (HEPK1), EC 2.7.1.166
   ATP + heptosyl-heptosyl-kdo2-lipidA → ADP + proton + phospho-heptosyl-heptosyl-kdo2-lipidA  (cytoplasm)

10. heptosyltransferase III (LPS core synthesis) (HEPT3), EC 2.4.1.-
   ADP-L-glycero-D-manno-heptose + phospho-heptosyl-heptosyl-kdo2-lipidA → ADP + proton + heptosyl-phospho-heptosyl-heptosyl-kdo2-lipidA  (cytoplasm)

11. LPS heptose kinase II (LPS core synthesis) (HEPK2), EC 2.7.1.167
   ATP + heptosyl-phospho-heptosyl-heptosyl-kdo2-lipidA → ADP + proton + phospho-heptosyl-phospho-heptosyl-heptosyl-kdo2-lipidA  (cytoplasm)

12. 3-deoxy-D-manno-octulosonic acid transferase III (LPS core biosynthesis) (MOAT3C), EC 2.4.99.12
   CMP-3-deoxy-D-manno-octulosonate + phospho-heptosyl-phospho-heptosyl-heptosyl-kdo2-lipidA → CMP + proton + kdo-phospho-heptosyl-phospho-heptosyl-heptosyl-kdo2-lipidA  (cytoplasm)

13. rhamnosyltransferase I (LPS core biosynthesis) (RHAT1), EC 2.4.1.-
   dTDP-L-rhamnose + kdo-phospho-heptosyl-phospho-heptosyl-heptosyl-kdo2-lipidA → dTDP + proton + inner core oligosaccharide lipid A (E coli)  (cytoplasm)

14. glucosyltransferase I (LPS core synthesis) (GLCTR1), EC 2.4.1.-
   inner core oligosaccharide lipid A (E coli) + UDPglucose → glucosyl-inner core oligosaccharide lipid A + proton + UDP  (cytoplasm)

15. galactosyltransferase I (LPS core synthesis) (GALT1), EC 2.4.1.-
   glucosyl-inner core oligosaccharide lipid A + UDPglucose → galactosyl-glucosyl-inner core oligosaccharide lipid A + proton + UDP  (cytoplasm)

16. glucosyltransferase II (LPS core synthesis) (GLCTR2), EC 2.4.1.-
   galactosyl-glucosyl-inner core oligosaccharide lipid A + UDPglucose → glucosyl-galactosyl-glucosyl-inner core oligosaccharide lipid A + proton + UDP  (cytoplasm)

17. glucosyltransferase III (LPS core synthesis) (GLCTR3), EC 2.4.1.-
   glucosyl-galactosyl-glucosyl-inner core oligosaccharide lipid A + UDPglucose → glucosyl-glucosyl-galactosyl-glucosyl-inner core oligosaccharide lipid A + proton + UDP  (cytoplasm)

18. heptosyltransferase IV (LPS core synthesis) (HEPT4), EC 2.4.1.56
   ADP-L-glycero-D-manno-heptose + glucosyl-glucosyl-galactosyl-glucosyl-inner core oligosaccharide lipid A → ADP + core oligosaccharide lipid A + proton  (cytoplasm)

19. 3-deoxy-D-manno-octulosonic acid transferase (MOAT), EC 2.4.99.12
   CMP-3-deoxy-D-manno-octulosonate + 2,3,23-Tetrakis(beta-hydroxymyristoyl)-D-glucosaminyl-1,6-beta-D-glucosamine 1,4-bisphosphate → CMP + proton + KDO-lipid IV(A)  (cytoplasm)

20. 3-Deoxy-D-manno-octulosonate synthase (KDOS), EC 4.1.2.23
   D-Arabinose + Pyruvate → 3-Deoxy-D-manno-2-octulosonate  (cytoplasm)

21. sedoheptulose 7-phosphate isomerase (reversible) (S7PIr), EC 5.3.1.-
   Sedoheptulose 7-phosphate ⇌ D-Glycero-D-manno-heptose 7-phosphate  (cytoplasm)

22. D-glycero-D-manno-heptose 7-phosphate kinase (GMHEPK), EC 2.7.1.167, 2.7.7.70
   ATP + D-Glycero-D-manno-heptose 7-phosphate → ADP + D-Glycero-D-manno-heptose 1,7-bisphosphate + proton  (cytoplasm)

23. D-glycero-D-manno-heptose 1,7-bisphosphate phosphatase (GMHEPPA), EC 3.1.3.82, 3.1.3.83
   D-Glycero-D-manno-heptose 1,7-bisphosphate + Water → D-Glycero-D-manno-heptose 1-phosphate + hydrogenphosphate  (cytoplasm)
   Genes: HMPREF1399_RS07710

24. D-glycero-D-manno-hepose 1-phosphate adenyltransferase (GMHEPAT), EC 2.7.1.167, 2.7.7.70
   ATP + D-Glycero-D-manno-heptose 1-phosphate + proton → ADP-D-glycero-D-manno-heptose + Diphosphate  (cytoplasm)

25. ADP-D-glycero-D-manno-heptose epimerase (AGMHE), EC 5.1.3.20
   ADP-D-glycero-D-manno-heptose → ADP-L-glycero-D-manno-heptose  (cytoplasm)
   Genes: HMPREF1399_RS07705

26. dTDP-4-dehydrorhamnose reductase, reversible (TDPDRRr), EC 1.1.1.133
   dTDP-4-dehydro-6-deoxy-L-mannose(2-) + proton + Nicotinamide adenine dinucleotide phosphate - reduced ⇌ dTDP-L-rhamnose + Nicotinamide adenine dinucleotide phosphate  (cytoplasm)

27. UDP-3-O-acetylglucosamine deacetylase (UHGADA), EC 3.5.1.108
   Water + UDP-3-O-(3-hydroxytetradecanoyl)-N-acetylglucosamine → Acetate + UDP-3-O-(3-hydroxytetradecanoyl)-D-glucosamine  (cytoplasm)
   Genes: HMPREF1399_RS08945 or WP_001936136.1

28. UDP-3-O-(3-hydroxymyristoyl)glucosamine acyltransferase (U23GAAT), EC 2.3.1.191
   (R)-3-Hydroxytetradecanoyl-[acyl-carrier protein] + UDP-3-O-(3-hydroxytetradecanoyl)-D-glucosamine → acyl carrier protein + proton + UDP-2,3-bis(3-hydroxytetradecanoyl)glucosamine  (cytoplasm)
   Genes: HMPREF1399_RS02990

29. Lipid A disaccaride synthase (LPADSS), EC 2.4.1.182
   2,3-Bis(3-hydroxytetradecanoyl)-beta-D-glucosaminyl 1-phosphate + UDP-2,3-bis(3-hydroxytetradecanoyl)glucosamine → proton + Lipid A Disaccharide + UDP  (cytoplasm)
   Genes: WP_001935928.1 or HMPREF1399_RS07745

30. Tetraacyldisaccharide 4kinase (TDSK), EC 2.7.1.130
   ATP + Lipid A Disaccharide → ADP + proton + 2,3,23-Tetrakis(beta-hydroxymyristoyl)-D-glucosaminyl-1,6-beta-D-glucosamine 1,4-bisphosphate  (cytoplasm)
   Genes: HMPREF1399_RS09265 or WP_001936181.1

31. UDP-sugar hydrolase (USHD), EC 3.6.1.45
   Water + UDP-2,3-bis(3-hydroxytetradecanoyl)glucosamine → 2 proton + 2,3-Bis(3-hydroxytetradecanoyl)-beta-D-glucosaminyl 1-phosphate + UMP  (cytoplasm)

Genes: HMPREF1399_RS07705, WP_025453367.1, HMPREF1399_RS09500, HMPREF1399_RS07710, WP_001936218.1, HMPREF1399_RS09505, HMPREF1399_RS04005, HMPREF1399_RS10280, WP_001936258.1, HMPREF1399_RS09755, HMPREF1399_RS10230, WP_000656951.1, HMPREF1399_RS05010, HMPREF1399_RS04905, WP_001935928.1, HMPREF1399_RS07745, HMPREF1399_RS09265, WP_001936181.1, HMPREF1399_RS02990, HMPREF1399_RS08945, WP_001936136.1